Reactions with no subsystem in Anaerostipes hadrus (part 2 of 2)
Subsystem of 649756.0 (lanl/friendlyNets), a genome-scale metabolic model of Anaerostipes hadrus. It holds 246 reactions and 194 genes.

118. Amylomaltase (maltohexaose) (rxn08129_c0), EC 2.4.1.25
   Maltose + Maltohexaose <=> Maltoheptaose + D-Glucose  (cytosol)
   Genes: CBL39190.1

119. Methyltransferase (rxn11944_c0), EC 2.1.1.-
   S-Adenosyl-L-methionine + Tetrahydropteroyltri-L-glutamate => S-Adenosyl-homocysteine + 5-Methyltetrahydropteroyltri-L-glutamate + H+  (cytosol)
   Genes: CBL38272.1

120. CDP-diacylglycerol synthetase (n-C14:1) (rxn08308_c0), EC 2.7.7.41
   1,2-ditetradec-7-enoyl-sn-glycerol 3-phosphate + CTP => CDP-1,2-ditetradec-7-enoylglycerol + PPi + H+  (cytosol)
   Genes: CBL37379.1

121. O3-acetyl-L-serine:thiosulfate 2-amino-2-carboxyethyltransferase (reducing, L-cysteine-forming) (rxn05733_c0), EC 2.5.1.47, 2.5.1.49
   H2S2O3 + O-Acetyl-L-serine + trdrd => Acetate + Sulfite + H+ + L-Cysteine + trdox  (cytosol)
   Genes: CBL39870.1 or CBL38868.1

122. TECA4S (rxn10197_c0)
   30 UDP-glucose + 30 UDP-N-acetyl-D-galactosamine + H2O <=> tcam + 30 UDP + 30 H+ + 30 UMP  (cytosol)
   Genes: CBL39269.1

123. 13-methyl-3-oxo-tetra-decanoyl-ACP:NADP+ oxidoreductase (rxn05401_c0), EC 1.1.1.0
   13-methyl-3-oxo-tetra-decanoyl-ACP + NADPH + H+ <=> 13-methyl-3-hydroxy-tetra-decanoyl-ACP + NADP  (cytosol)
   Genes: CBL38531.1

124. 13-methyl-3-hydroxy-tetra-decanoyl-ACP hydro-lyase (rxn05402_c0), EC 4.2.1.0
   13-methyl-3-hydroxy-tetra-decanoyl-ACP <=> 13-methyl-trans-tetra-dec-2-enoyl-ACP + H2O  (cytosol)
   Genes: CBL37650.1

125. 8-methyl-3-oxo-nonanoyl-ACP:NADP+ oxidoreductase (rxn05418_c0), EC 1.1.1.0
   8-methyl-3-oxo-nonanoyl-ACP + NADPH + H+ <=> 8-methyl-3-hydroxy-nonanoyl-ACP + NADP  (cytosol)
   Genes: CBL38531.1

126. NAD kinase (dTTP) (rxn10060_c0), EC 2.7.1.23
   TTP + NAD => dTDP + NADP + H+  (cytosol)
   Genes: CBL37406.1

127. methionyl aminopeptidase (rxn12638_c0)
   gly-pro-L + H2O => Glycine + L-Proline  (cytosol)
   Genes: CBL37940.1 or CBL37678.1 or CBL38527.1 or CBL37940.1

128. isotetradecanoyl-phosphatidate cytidylyltransferase (rxn10222_c0), EC 2.7.7.41
   1,2-diisotetradecanoyl-sn-glycerol 3-phosphate + CTP => PPi + H+ + CDP-1,2-diisotetradecanoylglycerol  (cytosol)
   Genes: CBL37379.1

129. lactate oxidation (rxn08792_c0), EC 1.1.2.3
   L-Lactate + Ubiquinone-8 => Ubiquinol-8 + Pyruvate  (cytosol)
   Genes: CBL37924.1 or CBL38065.1

130. UTP:pyruvate 2-O-phosphotransferase (rxn00460_c0), EC 2.7.1.40
   UTP + Pyruvate => UDP + Phosphoenolpyruvate + H+  (cytosol)
   Genes: CBL38831.1 or CBL37838.1

131. pyruvate ferredoxin oxidoreductase (rxn05938_c0), EC 1.2.7.1
   Reducedferredoxin + CO2 + Acetyl-CoA + H+ <=> Oxidizedferredoxin + CoA + Pyruvate  (cytosol)
   Genes: CBL38491.1 or CBL37602.1 or CBL38492.1 or CBL38493.1

132. CTP:pyruvate 2-O-phosphotransferase (rxn00411_c0), EC 2.7.1.40
   Pyruvate + CTP => Phosphoenolpyruvate + H+ + CDP  (cytosol)
   Genes: CBL38831.1 or CBL37838.1

133. 4-methyl-3-oxo-pentanoyl-ACP:NADP+ oxidoreductase (rxn05410_c0), EC 1.1.1.0
   4-methyl-3-oxo-pentanoyl-ACP + NADPH + H+ <=> 4-methyl-3-hydroxy-pentanoyl-ACP + NADP  (cytosol)
   Genes: CBL38531.1

134. 10-methyl-3-oxo-undecanoyl-ACP:NADP+ oxidoreductase (rxn05422_c0), EC 1.1.1.0
   10-methyl-3-oxo-undecanoyl-ACP + NADPH + H+ <=> 10-methyl-3-hydroxy-undecanoyl-ACP + NADP  (cytosol)
   Genes: CBL38531.1

135. 5-methyl-3-oxo-hexanoyl-ACP:NADP+ oxidoreductase (rxn05385_c0), EC 1.1.1.0
   5-methyl-3-oxo-hexanoyl-ACP + NADPH + H+ <=> 5-methyl-3-hydroxy-hexanoyl-ACP + NADP  (cytosol)
   Genes: CBL38531.1

136. isoheptadecanoyl-lipoteichoic acid synthesis (n=24), linked, unsubstituted (rxn10292_c0), EC 2.7.8.12
   Diglucosyl-1,2 diisoheptadecanoylglycerol + 24 CDPglycerol <=> Isoheptadecanoyllipoteichoic acid (n=24), linked, unsubstituted + 24 CMP + 24 H+  (cytosol)
   Genes: CBL39273.1 or CBL39275.1 or CBL39268.1

137. Undecaprenyl-diphospho-N-acetylmuramoyl-(N-acetylglucosamine)- (rxn03406_c0), EC 6.3.1.2
   Undecaprenyl-diphospho-N-acetylmuramoyl-(N-acetylglucosamine)-L-alanyl-D-glutamyl-L-lysyl-D-alanyl-D-alanine + ATP + NH3 => Undecaprenyl-diphospho-N-acetylmuramoyl-(N-acetylglucosamine)-L-alanyl-D-glutaminyl-L-lysyl-D-alanyl-D-alanine + ADP + Phosphate + H+  (cytosol)
   Genes: CBL37982.1

138. guanylate kinase (GMP:dATP) (rxn09562_c0)
   GMP + H+ + dATP <=> GDP + dADP  (cytosol)
   Genes: CBL39825.1

139. RNA transcription (rxn13784_c0)
   => RNA transcription  (cytosol)
   Genes: (CBL39039.1 or CBL39040.1) and CBL37206.1 and CBL37819.1 and (CBL39828.1 or CBL39830.1) and CBL37683.1 and (CBL39039.1 or CBL39040.1) and CBL37375.1

140. murein D,D-carboxypeptidase (murein5p4p) (periplasm) (rxn08893_c0), EC 3.4.16.4
   two linked disacharide pentapeptide and tetrapeptide murein units (uncrosslinked, middle of chain) + H2O <=> D-Alanine + two linked disacharide tetrapeptide murein units (uncrosslinked, middle of chain)  (cytosol)
   Genes: CBL38773.1 or CBL39672.1 or CBL38058.1 or CBL38038.1 or CBL38970.1 or CBL37793.1

141. murein D,D-carboxypeptidase (murein5px4p) (periplasm) (rxn08890_c0), EC 3.4.16.4
   two disacharide linked murein units, pentapeptide crosslinked tetrapeptide (A2pm->D-ala) (middle of chain) + H2O <=> D-Alanine + two disacharide linked murein units, tetrapeptide corsslinked tetrapeptide (A2pm->D-ala) (middle of chain)  (cytosol)
   Genes: CBL38773.1 or CBL39672.1 or CBL38058.1 or CBL38038.1 or CBL38970.1 or CBL37793.1

142. D-alanine-poly(phosphoribitol) ligase (rxn10191_c0), EC 6.1.1.13
   45 ATP + 45 D-Alanine + Prenol-45n teichoic acid => 45 PPi + 45 AMP + 90 H+ + Prenol-45n teichoic acid-alanine substituted  (cytosol)

143. stearoyl-lipoteichoic acid synthesis (n=24), unlinked, D-alanine substituted (rxn10318_c0)
   24 ATP + 24 D-Alanine + Stearoyllipoteichoic acid (n=24), linked, unsubstituted => 24 PPi + 24 AMP + 48 H+ + Stearoyllipoteichoic acid (n=24), linked, D-alanine substituted  (cytosol)

144. murein D,D-endopeptidase (murein4px4p) (periplasm) (rxn08895_c0)
   two disacharide linked murein units, tetrapeptide corsslinked tetrapeptide (A2pm->D-ala) (middle of chain) + H2O <=> two linked disacharide tetrapeptide murein units (uncrosslinked, middle of chain)  (cytosol)
   Genes: CBL38773.1 or CBL39672.1 or CBL38058.1 or CBL38038.1 or CBL38970.1 or CBL37793.1

145. 3-hydroxyacyl-[acyl-carrier-protein] dehydratase (n-C18:1) (rxn07980_c0), EC 4.2.1.61
   (R)-3-hydroxy-cis-vacc-11-enoyl-[acyl-carrier protein] <=> trans-3-cis-11-vacceoyl-[acyl-carrier protein] + H2O  (cytosol)
   Genes: CBL37650.1

146. CDP-diacylglycerol synthetase (n-C12:0) (rxn08306_c0), EC 2.7.7.41
   1,2-didodecanoyl-sn-glycerol 3-phosphate + CTP => CDP-1,2-didodecanoylglycerol + PPi + H+  (cytosol)
   Genes: CBL37379.1

147. 7-methyl-3-oxo-octanoyl-ACP:NADP+ oxidoreductase (rxn05389_c0), EC 1.1.1.0
   7-methyl-3-oxo-octanoyl-ACP + NADPH + H+ <=> NADP + 7-methyl-3-hydroxy-octanoyl-ACP  (cytosol)
   Genes: CBL38531.1

148. 7-methyl-3-hydroxy-octanoyl-ACP hydro-lyase (rxn05390_c0), EC 4.2.1.0
   7-methyl-3-hydroxy-octanoyl-ACP <=> 7-methyl-trans-oct-2-enoyl-ACP + H2O  (cytosol)
   Genes: CBL37650.1

149. aldehyde dehydrogenase (aminoacetaldehyde, NAD) (rxn05735_c0)
   Aminoacetaldehyde + H2O + NAD => NADH + Glycine + 2 H+  (cytosol)
   Genes: CBL38328.1

150. Acetyl-CoA:maltose O-acetyltransferase (rxn01133_c0), EC 2.3.1.79
   Acetyl-CoA + Maltose => Acetyl-maltose + CoA  (cytosol)
   Genes: CBL39388.1 or CBL38654.1 or CBL39555.1

151. aminopeptidase (rxn12643_c0), EC 3.4.13.18
   Ala-Leu + H2O => L-Alanine + L-Leucine  (cytosol)
   Genes: CBL37940.1 or CBL37678.1 or CBL38527.1 or CBL37940.1

152. isotetradecanoyl-lipoteichoic acid synthesis (n=24), linked, unsubstituted (rxn10294_c0), EC 2.7.8.12
   Diglucosyl-1,2 diisotetradecanoylglycerol + 24 CDPglycerol <=> Isotetradecanoyllipoteichoic acid (n=24), linked, unsubstituted + 24 CMP + 24 H+  (cytosol)
   Genes: CBL39273.1 or CBL39275.1 or CBL39268.1

153. Protein biosynthesis (rxn13782_c0)
   => Protein biosynthesis  (cytosol)
   Genes: (CBL38349.1 and CBL38769.1 and CBL38797.1 and CBL38657.1 and CBL39029.1 and CBL37663.1 and CBL38083.1 and CBL37674.1 and CBL37672.1 and CBL38218.1 and CBL38194.1 and CBL37669.1 and CBL39600.1 and CBL38512.1 and CBL37680.1 and (CBL39351.1 or CBL38351.1) and CBL37667.1 and CBL37821.1 and CBL39599.1 and CBL37664.1 and CBL37659.1 and CBL39322.1 and CBL37690.1 and CBL37660.1 and CBL38031.1 and CBL39874.1 and CBL37213.1 and CBL37668.1 and CBL39323.1 and CBL37205.1 and CBL38799.1 and CBL38316.1 and CBL37662.1 and CBL39321.1 and CBL38824.1 and CBL37675.1 and CBL39803.1 and CBL37661.1 and CBL38063.1 and CBL37666.1 and CBL39307.1 and CBL37178.1 and CBL39028.1 and CBL37671.1 and CBL37261.1 and CBL37670.1 and CBL38795.1 and CBL38719.1 and CBL37782.1 and CBL37673.1 and CBL37684.1 and CBL37682.1 and CBL37877.1 and CBL39525.1 and CBL37835.1 and CBL39041.1 and CBL38718.1 and CBL37681.1 and CBL37665.1 and CBL37217.1 and CBL38081.1) or CBL39030.1 or CBL37974.1 or CBL39027.1

154. 14-methyl-3-oxo-pentadecanoyl-ACP:NADP+ oxidoreductase (rxn05430_c0), EC 1.1.1.0
   14-methyl-3-oxo-pentadecanoyl-ACP + NADPH + H+ <=> 14-methyl-3-hydroxy-pentadecanoyl-ACP + NADP  (cytosol)
   Genes: CBL38531.1

155. polyphosphate kinase (rxn09176_c0), EC 2.7.4.1
   ATP + Phosphate <=> ADP + PPi  (cytosol)
   Genes: CBL39619.1 or CBL37524.1

156. dTDP-6-deoxy-L-mannose:NADP+ 4-oxidoreductase (rxn03269_c0), EC 1.1.1.133
   GDP-L-rhamnose + NADP <=> GDP-4-oxo-L-rhamnose + NADPH + H+  (cytosol)
   Genes: CBL38611.1

157. 6-methyl-3-oxo-octanoyl-ACP:NADP+ oxidoreductase (rxn05364_c0), EC 1.1.1.0
   6-methyl-3-oxo-octanoyl-ACP + NADPH + H+ <=> NADP + 6-methyl-3-hydroxy-octanoyl-ACP  (cytosol)
   Genes: CBL38531.1

158. 6-methyl-3-hydroxy-octanoyl-ACP hydro-lyase (rxn05365_c0), EC 4.2.1.0
   6-methyl-3-hydroxy-octanoyl-ACP <=> 6-methyl-trans-oct-2-enoyl-ACP + H2O  (cytosol)
   Genes: CBL37650.1

159. D-Mannitol-1-phosphate:NAD+ 5-oxidoreductase (rxn00546_c0), EC 1.1.1.17
   NAD + D-mannitol-1-phosphate <=> NADH + H+ + D-fructose-6-phosphate  (cytosol)
   Genes: CBL37612.1 or CBL37251.1 or CBL38186.1

160. D-mannose-6-phosphate aldose-ketose-isomerase (rxn00559_c0), EC 5.3.1.8
   D-mannose-6-phosphate <=> D-fructose-6-phosphate  (cytosol)
   Genes: CBL38712.1

161. D-glucose-6-phosphate aldose-ketose-isomerase (rxn00558_c0), EC 5.3.1.9
   D-glucose-6-phosphate <=> D-fructose-6-phosphate  (cytosol)
   Genes: CBL39283.1 or CBL38971.1

162. CDP-diacylglycerol synthetase (n-C16:1) (rxn08310_c0), EC 2.7.7.41
   1,2-dihexadec-9-enoyl-sn-glycerol 3-phosphate + CTP => PPi + H+ + CDP-1,2-dihexadec-9-enoylglycerol  (cytosol)
   Genes: CBL37379.1

163. anteisopentadecanoyl-phosphatidate cytidylyltransferase (rxn10224_c0), EC 2.7.7.41
   1,2-dianteisopentadecanoyl-sn-glycerol 3-phosphate + CTP => PPi + H+ + CDP-1,2-dianteisopentadecanoylglycerol  (cytosol)
   Genes: CBL37379.1

164. N-Acetyl-D-glucosamine(anhydrous)N-Acetylmuramyl-tripeptide amidase (rxn08073_c0)
   N-Acetyl-D-glucosamine(anhydrous)N-Acetylmuramyl-tripeptide + H2O <=> L-alanine-D-glutamate-meso-2,6-diaminoheptanedioate + N-Acetyl-D-glucosamine(anhydrous)N-Acetylmuramic acid  (cytosol)
   Genes: CBL38092.1 or CBL39070.1 or CBL39478.1 or CBL38091.1 or CBL39631.1 or CBL38619.1

165. anhydrous-N-Acetylmuramyl-tripeptide amidase (rxn08123_c0)
   1,6-anhydrous-N-Acetylmuramyl-tripeptide + H2O <=> 1,6-anhydrous-N-Acetylmuramate + L-alanine-D-glutamate-meso-2,6-diaminoheptanedioate  (cytosol)
   Genes: CBL38092.1 or CBL39070.1 or CBL39478.1 or CBL38091.1 or CBL39631.1 or CBL38619.1

166. anhydrous-N-Acetylmuramyl-tetrapeptide amidase (rxn08124_c0)
   1,6-anhydrous-N-Acetylmuramyl-tetrapeptide + H2O <=> L-alanine-D-glutamate-meso-2,6-diaminoheptanedioate-D-alanine + 1,6-anhydrous-N-Acetylmuramate  (cytosol)
   Genes: CBL38092.1 or CBL39070.1 or CBL39478.1 or CBL38091.1 or CBL39631.1 or CBL38619.1

167. N-Acetyl-D-glucosamine(anhydrous)N-Acetylmuramyl-tetrapeptide amidase (rxn08076_c0)
   N-Acetyl-D-glucosamine(anhydrous)N-Acetylmuramyl-tetrapeptide + H2O <=> L-alanine-D-glutamate-meso-2,6-diaminoheptanedioate-D-alanine + N-Acetyl-D-glucosamine(anhydrous)N-Acetylmuramic acid  (cytosol)
   Genes: CBL38092.1 or CBL39070.1 or CBL39478.1 or CBL38091.1 or CBL39631.1 or CBL38619.1

168. 12-methyl-3-oxo-tetra-decanoyl-ACP:NADP+ oxidoreductase (rxn05376_c0), EC 1.1.1.0
   12-methyl-3-oxo-tetra-decanoyl-ACP + NADPH + H+ <=> NADP + 12-methyl-3-hydroxy-tetra-decanoyl-ACP  (cytosol)
   Genes: CBL38531.1

169. 12-methyl-3-hydroxy-tetra-decanoyl-ACP hydro-lyase (rxn05377_c0), EC 4.2.1.0
   12-methyl-3-hydroxy-tetra-decanoyl-ACP <=> 12-methyl-trans-tetra-dec-2-enoyl-ACP + H2O  (cytosol)
   Genes: CBL37650.1

170. Lysophospholipase L2 (2-acylglycerophosphoglycerol, n-C14:1) (rxn08847_c0), EC 3.1.1.5
   2-Acyl-sn-glycero-3-phosphoglycerol tetradec-7-enoyl + H2O => H+ + Glycerophosphoglycerol + tetradecenoate  (cytosol)
   Genes: CBL39740.1 or CBL39654.1

171. 14-methyl-3-oxo-hexa-decanoyl-ACP:NADP+ oxidoreductase (rxn05380_c0), EC 1.1.1.0
   14-methyl-3-oxo-hexa-decanoyl-ACP + NADPH + H+ <=> 14-methyl-3-hydroxy-hexa-decanoyl-ACP + NADP  (cytosol)
   Genes: CBL38531.1

172. 1-Deoxy-D-xylulose kinase (rxn08380_c0), EC 2.7.1.-
   1-Deoxy-D-xylulose + ATP => ADP + H+ + 1-deoxy-D-xylulose5-phosphate  (cytosol)
   Genes: CBL39643.1 or CBL39367.1 or CBL37631.1

173. 3-Phospho-D-glyceroyl phosphate phosphohydrolase (rxn01103_c0), EC 3.6.1.7
   H2O + 1,3-Bisphospho-D-glycerate => Phosphate + H+ + 3-Phosphoglycerate  (cytosol)
   Genes: CBL37831.1

174. 11-methyl-3-oxo-dodecanoyl-ACP:NADP+ oxidoreductase (rxn05397_c0), EC 1.1.1.0
   11-methyl-3-oxo-dodecanoyl-ACP + NADPH + H+ <=> 11-methyl-3-hydroxy-dodecanoyl-ACP + NADP  (cytosol)
   Genes: CBL38531.1

175. 15-methyl-3-oxo-hexa-decanoyl-ACP:NADP+ oxidoreductase (rxn05405_c0), EC 1.1.1.0
   15-methyl-3-oxo-hexa-decanoyl-ACP + NADPH + H+ <=> 15-methyl-3-hydroxy-hexa-decanoyl-ACP + NADP  (cytosol)
   Genes: CBL38531.1

176. ATP:D-fructose 6-phosphotransferase (rxn00547_c0), EC 2.7.1.1, 2.7.1.4
   D-Fructose + ATP => ADP + H+ + D-fructose-6-phosphate  (cytosol)
   Genes: CBL38538.1

177. Arbutin 6-phosphate glucohydrolase (rxn08025_c0), EC 3.2.1.86
   H2O + Arbutin-6P <=> D-glucose-6-phosphate + Quinol  (cytosol)
   Genes: CBL39349.1 or CBL38878.1 or CBL37915.1

178. 1-octadec-7-enoyl-sn-glycerol 3-phosphate O-acyltransferase (n-C18:1) (rxn08089_c0), EC 2.3.1.51
   Octadecenoyl-ACP + H+ + 1-octadec-11-enoyl-sn-glycerol 3-phosphate => 1,2-dioctadec-11-enoyl-sn-glycerol 3-phosphate + ACP  (cytosol)
   Genes: CBL39205.1

179. CDP-diacylglycerol synthetase (n-C18:1) (rxn08312_c0), EC 2.7.7.41
   CTP + 1,2-dioctadec-11-enoyl-sn-glycerol 3-phosphate => PPi + H+ + CDP-1,2-dioctadec-11-enoylglycerol  (cytosol)
   Genes: CBL37379.1

180. 6-phospho-beta-glucosidase (rxn09992_c0)
   H2O + Salicin-6P => D-glucose-6-phosphate + Saligenin  (cytosol)
   Genes: CBL39349.1 or CBL38878.1 or CBL37915.1

181. anteisoheptadecanoyl-phosphatidate cytidylyltransferase (rxn10221_c0), EC 2.7.7.41
   1,2-dianteisoheptadecanoyl-sn-glycerol 3-phosphate + CTP => PPi + H+ + CDP-1,2-dianteisoheptadecanoylglycerol  (cytosol)
   Genes: CBL37379.1

182. 3-hydroxyacyl-[acyl-carrier-protein] dehydratase (n-C18:0) (rxn07979_c0), EC 4.2.1.61
   R-3-Hydroxyoctadecanoyl-acyl-carrierprotein- <=> trans-octadec-2-enoyl-[acyl-carrier protein] + H2O  (cytosol)
   Genes: CBL37650.1

183. 3-Oxooctodecanoyl-ACP:malonyl-[acyl-carrier-protein] C-acyltransferase (decarboxylating) (rxn05460_c0), EC 2.3.1.0
   hexadecanoyl-acp + Malonyl-acyl-carrierprotein- => CO2 + ACP + 3-Oxooctodecanoyl-ACP  (cytosol)
   Genes: CBL37648.1

184. 3-Hydroxyoctodecanoyl-ACP:NADP+ oxidoreductase (rxn05461_c0), EC 1.1.1.0
   3-Oxooctodecanoyl-ACP + NADPH + H+ <=> 3-Hydroxyoctodecanoyl-ACP + NADP  (cytosol)
   Genes: CBL37647.1 or CBL38531.1

185. trans-Octodec-2-enoyl-ACP hydro-lyase (rxn05462_c0), EC 4.2.1.0
   3-Hydroxyoctodecanoyl-ACP <=> trans-Octodec-2-enoyl-ACP + H2O  (cytosol)
   Genes: CBL37650.1

186. L-Lactate dehydrogenase (menaquinone) (rxn08793_c0), EC 1.1.2.3
   Menaquinone 8 + L-Lactate => Menaquinol 8 + Pyruvate  (cytosol)
   Genes: CBL37924.1 or CBL38065.1

187. anteisopentadecanoyl-lipoteichoic acid synthesis (n=24), linked, unsubstituted (rxn10296_c0), EC 2.7.8.12
   Diglucosyl-1,2 dianteisopentadecanoylglycerol + 24 CDPglycerol <=> Anteisopentadecanoyllipoteichoic acid (n=24), linked, unsubstituted + 24 CMP + 24 H+  (cytosol)
   Genes: CBL39273.1 or CBL39275.1 or CBL39268.1

188. 9-methyl-3-oxo-decanoyl-ACP:NADP+ oxidoreductase (rxn05393_c0), EC 1.1.1.0
   9-methyl-3-oxo-decanoyl-ACP + NADPH + H+ <=> 9-methyl-3-hydroxy-decanoyl-ACP + NADP  (cytosol)
   Genes: CBL38531.1

189. 9-methyl-3-hydroxy-decanoyl-ACP hydro-lyase (rxn05394_c0), EC 4.2.1.0
   9-methyl-3-hydroxy-decanoyl-ACP <=> 9-methyl-trans-dec-2-enoyl-ACP + H2O  (cytosol)
   Genes: CBL37650.1

190. anteisoheptadecanoyl-lipoteichoic acid synthesis (n=24), linked, unsubstituted (rxn10293_c0), EC 2.7.8.12
   Diglucosyl-1,2 dianteisoheptadecanoylglycerol + 24 CDPglycerol <=> Anteisoheptadecanoyllipoteichoic acid (n=24), linked, unsubstituted + 24 CMP + 24 H+  (cytosol)
   Genes: CBL39273.1 or CBL39275.1 or CBL39268.1

191. Lysophospholipase L2 (2-acylglycerophosphoethanolamine, n-C14:1) (rxn08840_c0), EC 3.1.1.5
   2-Acyl-sn-glycero-3-phosphoethanolamine tetradec-7-enoyl + H2O => H+ + Glycerophosphoethanolamine + tetradecenoate  (cytosol)
   Genes: CBL39740.1 or CBL39654.1

192. ATP:5-dehydro-2-deoxy-D-gluconate 6-phosphotransferase (rxn03932_c0)
   ATP + DKH => ADP + H+ + DKHP  (cytosol)
   Genes: CBL38566.1

193. CDP-diacylglycerol synthetase (n-C16:0) (rxn08309_c0), EC 2.7.7.41
   1,2-dihexadecanoyl-sn-glycerol 3-phosphate + CTP => PPi + H+ + CDP-1,2-dihexadecanoylglycerol  (cytosol)
   Genes: CBL37379.1

194. PPTT (rxn03892_c0), EC 2.5.1.-, 2.5.1.33
   Isopentenyldiphosphate + pendp => PPi + H+ + all-trans-Hexaprenyl diphosphate  (cytosol)
   Genes: CBL39369.1 or CBL39370.1

195. trans-hexaprenyltranstransferase (rxn03891_c0), EC 2.5.1.-, 2.5.1.30
   Isopentenyldiphosphate + all-trans-Hexaprenyl diphosphate => all-trans-Heptaprenyl diphosphate + PPi + H+  (cytosol)
   Genes: CBL39369.1 or CBL39370.1

196. rxn12008 (rxn12008_c0), EC 2.5.1.-
   Isopentenyldiphosphate + all-trans-Heptaprenyl diphosphate => Farnesylfarnesylgeraniol + PPi + H+  (cytosol)

197. isopentadecanoyl-lipoteichoic acid synthesis (n=24), linked, unsubstituted (rxn10295_c0), EC 2.7.8.12
   Diglucosyl-1,2 diisopentadecanoylglycerol + 24 CDPglycerol <=> Isopentadecanoyllipoteichoic acid (n=24), linked, unsubstituted + 24 CMP + 24 H+  (cytosol)
   Genes: CBL39273.1 or CBL39275.1 or CBL39268.1

198. Lysophospholipase L1 (2-acylglycerophosphoethanolamine, n-C18:0) (periplasm) (rxn08808_c0), EC 3.1.1.5
   H2O + H+ + L-2-Lysophosphatidylethanolamine => Glycerophosphoethanolamine + ocdca  (cytosol)
   Genes: CBL39740.1 or CBL39654.1

199. isopentadecanoyl-phosphatidate cytidylyltransferase (rxn10223_c0), EC 2.7.7.41
   1,2-diisopentadecanoyl-sn-glycerol 3-phosphate + CTP => PPi + H+ + CDP-1,2-diisopentadecanoylglycerol  (cytosol)
   Genes: CBL37379.1

200. Lysophospholipase L2 (2-acylglycerophosphotidate, n-C14:1) (rxn08819_c0), EC 3.1.1.5
   2-tetradec-7-enoyl-sn-glycerol 3-phosphate + H2O => 2 H+ + Glycerol-3-phosphate + tetradecenoate  (cytosol)
   Genes: CBL39740.1 or CBL39654.1

201. murein D,D-endopeptidase (murein4px4px4p) (periplasm) (rxn08898_c0)
   three disacharide linked murein units (tetrapeptide crosslinked tetrapeptide (A2pm->D-ala) & tetrapeptide corsslinked tetrapeptide (A2pm->D-ala)) (middle of chain) + H2O <=> three disacharide linked murein units (tetrapeptide crosslinked tetrapeptide (A2pm->D-ala), one uncrosslinked tetrapaptide) (middle of chain)  (cytosol)
   Genes: CBL38773.1 or CBL39672.1 or CBL38058.1 or CBL38038.1 or CBL38970.1 or CBL37793.1

202. 6-methyl-3-oxo-heptanoyl-ACP:NADP+ oxidoreductase (rxn05414_c0), EC 1.1.1.0
   6-methyl-3-oxo-heptanoyl-ACP + NADPH + H+ <=> 6-methyl-3-hydroxy-heptanoyl-ACP + NADP  (cytosol)
   Genes: CBL38531.1

203. 6-phospho-beta-D-glucosyl-(1->4)-D-glucose 6-phosphoglucohydrolase (rxn00608_c0), EC 3.2.1.86
   cellobiose 6-phoshate + H2O => D-Glucose + D-glucose-6-phosphate  (cytosol)
   Genes: CBL39349.1 or CBL38878.1 or CBL37915.1

204. myristoyl-lipoteichoic acid synthesis (n=24), linked, unsubstituted (rxn10290_c0), EC 2.7.8.12
   Diglucosyl-1,2 dimyristoylglycerol + 24 CDPglycerol <=> Myristoyllipoteichoic acid (n=24), linked, unsubstituted + 24 CMP + 24 H+  (cytosol)
   Genes: CBL39273.1 or CBL39275.1 or CBL39268.1

205. Undecaprenyl-diphospho-N-acetylmuramoyl-(N-acetylglucosamine)- (rxn03409_c0), EC 6.3.1.2
   ATP + NH3 + Undecaprenyl-diphospho-N-acetylmuramoyl--N-acetylglucosamine-L-ala-D-glu-meso-2-6-diaminopimeloyl-D-ala-D-ala => Undecaprenyl-diphospho-N-acetylmuramoyl-(N-acetylglucosamine)-L-alanyl-D-glutaminyl-meso-2,6-diaminopimeloyl-D-alanyl-D-alanine + ADP + Phosphate + H+  (cytosol)
   Genes: CBL37982.1

206. CDP-glycerol:poly(glycerophosphate) glycerophosphotransferase (rxn10192_c0), EC 2.7.8.12
   N-Acetyl-beta-D-mannosaminyl-1,4-N-acetyl-D- glucosaminyldiphosphoundecaprenol + 45 CDPglycerol <=> 45 CMP + 45 H+ + Prenol-45n teichoic acid  (cytosol)
   Genes: CBL39273.1 or CBL39275.1 or CBL39268.1

207. Poly(glycerol-phosphate) alpha-glucosyltransferase (rxn10193_c0), EC 2.4.1.52
   45 UDP-glucose + Prenol-45n teichoic acid => 45 UDP + Prenol-45n teichoic acid-glucose substituted  (cytosol)

208. Maltodextrin phosphorylase (maltohexaose) (rxn08942_c0)
   Phosphate + Maltohexaose <=> Glucose-1-phosphate + Maltopentaose  (cytosol)
   Genes: CBL37775.1

209. Maltodextrin phosphorylase (maltopentaose) (rxn08941_c0)
   Maltopentaose + Phosphate <=> Glucose-1-phosphate + Maltotetraose  (cytosol)
   Genes: CBL37775.1

210. 1,4-alpha-glucan-branching enzyme (rxn05740_c0)
   Phosphate + Glycogen <=> Glucose-1-phosphate + glycogen(n-1)  (cytosol)
   Genes: CBL37775.1

211. glycogen synthase (ADPGlc) (rxn08615_c0), EC 2.4.1.21
   glycogen(n-1) + ADPglucose <=> Glycogen + ADP  (cytosol)
   Genes: CBL37812.1 or CBL39792.1

212. 3-hydroxyacyl-[acyl-carrier-protein] dehydratase (n-C14:1) (rxn07977_c0), EC 4.2.1.61
   (R)-3-hydroxy-cis-myristol-7-eoyl-[acyl-carrier protein] <=> trans-3-cis-7-myristoleoyl-[acyl-carrier protein] + H2O  (cytosol)
   Genes: CBL37650.1

213. 8-methyl-3-oxo-decanoyl-ACP:NADP+ oxidoreductase (rxn05368_c0), EC 1.1.1.0
   8-methyl-3-oxo-decanoyl-ACP + NADPH + H+ <=> 8-methyl-3-hydroxy-decanoyl-ACP + NADP  (cytosol)
   Genes: CBL38531.1

214. palmitoyl-lipoteichoic acid synthesis (n=24), linked, unsubstituted (rxn10289_c0), EC 2.7.8.12
   Diglucosyl-1,2 dipalmitoylglycerol + 24 CDPglycerol <=> Palmitoyllipoteichoic acid (n=24), linked, unsubstituted + 24 CMP + 24 H+  (cytosol)
   Genes: CBL39273.1 or CBL39275.1 or CBL39268.1

215. 4-methyl-3-oxo-hexanoyl-ACP:NADP+ oxidoreductase (rxn05360_c0), EC 1.1.1.0
   4-methyl-3-oxo-hexanoyl-ACP + NADPH + H+ <=> 4-methyl-3-hydroxy-hexanoyl-ACP + NADP  (cytosol)
   Genes: CBL38531.1

216. 4-amino-2-methyl-5-phosphomethylpyrimidine synthetase (rxn08131_c0)
   H2O + NAD + AIR <=> NADH + 2 Formate + 4 H+ + 4-Amino-5-phosphomethyl-2-methylpyrimidine  (cytosol)
   Genes: CBL39033.1

217. isoheptadecanoyl-phosphatidate cytidylyltransferase (rxn10220_c0), EC 2.7.7.41
   1,2-diisoheptadecanoyl-sn-glycerol 3-phosphate + CTP => PPi + H+ + CDP-1,2-diisoheptadecanoylglycerol  (cytosol)
   Genes: CBL37379.1

218. 10-methyl-3-oxo-dodecanoyl-ACP:NADP+ oxidoreductase (rxn05372_c0), EC 1.1.1.0
   10-methyl-3-oxo-dodecanoyl-ACP + NADPH + H+ <=> 10-methyl-3-hydroxy-dodecanoyl-ACP + NADP  (cytosol)
   Genes: CBL38531.1

219. 12-methyl-3-oxo-tridecanoyl-ACP:NADP+ oxidoreductase (rxn05426_c0), EC 1.1.1.0
   12-methyl-3-oxo-tridecanoyl-ACP + NADPH + H+ <=> 12-methyl-3-hydroxy-tridecanoyl-ACP + NADP  (cytosol)
   Genes: CBL38531.1

220. polyphosphate kinase (rxn00104_c0), EC 2.7.4.1
   ATP + PPi + H+ <=> ADP + Triphosphate  (cytosol)
   Genes: CBL39619.1 or CBL37524.1

221. adenylate kinase (Inorganic triphosphate) (rxn10052_c0)
   AMP + Triphosphate <=> ADP + PPi  (cytosol)
   Genes: CBL37677.1

222. rxn42230_c0, EC 2.5.1.17
   Reduced-Flavoproteins + 2 Cbi(II) + 2 ATP <=> Oxidized-Flavoproteins + 3 H+ + 2 Triphosphate + 2 Adenosyl cobinamide  (cytosol)
   Genes: CBL38006.1

223. (S)-2-Aceto-2-hydroxybutanoate pyruvate-lyase (carboxylating) (rxn03194_c0), EC 2.2.1.6
   2-Oxobutyrate + 2-Hydroxyethyl-ThPP <=> TPP + 2-Aceto-2-hydroxybutanoate  (cytosol)
   Genes: (CBL37391.1 or CBL38049.1) and (CBL38097.1 or CBL38048.1)

224. rxn04132 (rxn04132_c0)
   5-Hydroxyisourate + H2O => CO2 + H+ + (R)-Allantoin  (cytosol)

225. rxn04133 (rxn04133_c0)
   H2O + 5-Hydroxyisourate => Allantoin + CO2 + H+  (cytosol)

226. O-Succinylbenzoyl-CoA 1,4-dihydroxy-2-naphthoate-lyase (rxn02898_c0), EC 4.1.3.36
   Succinylbenzoyl-CoA => CoA + 1-4-Dihydroxy-2-naphthoate  (cytosol)

227. stearoyl-UDP-glucosyltransferase (monoglucosyl) (rxn10282_c0)
   1,2-Diacyl-sn-glycerol dioctadecanoyl + UDP-glucose => Monoglucosyl-1,2 distearoylglycerol + UDP  (cytosol)

228. stearoyl-UDP-glucosyltransferase (diglucosyl) (rxn10273_c0)
   UDP-glucose + Monoglucosyl-1,2 distearoylglycerol => UDP + Diglucosyl-1,2 distearoylglycerol  (cytosol)

229. stearoyl-lipoteichoic acid synthesis (n=24), linked, unsubstituted (rxn10291_c0), EC 2.7.8.12
   Diglucosyl-1,2 distearoylglycerol + 24 CDPglycerol <=> Stearoyllipoteichoic acid (n=24), linked, unsubstituted + 24 CMP + 24 H+  (cytosol)
   Genes: CBL39273.1 or CBL39275.1 or CBL39268.1

230. stearoyl-lipoteichoic acid synthesis (n=24), linked, N-acetylglucosamine substituted (rxn10309_c0), EC 2.7.8.-
   24 UDP-N-acetylglucosamine + Stearoyllipoteichoic acid (n=24), linked, unsubstituted => 24 UDP + Stearoyllipoteichoic acid (n=24), linked, N-acetyl-D-glucosamine  (cytosol)

231. stearoyl-lipoteichoic acid synthesis (n=24), linked, glucose substituted (rxn10300_c0), EC 2.4.1.52
   24 UDP-glucose + Stearoyllipoteichoic acid (n=24), linked, unsubstituted => 24 UDP + Stearoyllipoteichoic acid (n=24), linked, glucose substituted  (cytosol)

232. diacylglycerol kinase (n-C18:0) (rxn08299_c0), EC 2.7.1.107
   ATP + 1,2-Diacyl-sn-glycerol dioctadecanoyl => ADP + 1,2-dioctadecanoyl-sn-glycerol 3-phosphate  (cytosol)

233. CDP-diacylglycerol synthetase (n-C18:0) (rxn08311_c0), EC 2.7.7.41
   1,2-dioctadecanoyl-sn-glycerol 3-phosphate + CTP => CDP-1,2-dioctadecanoylglycerol + PPi + H+  (cytosol)
   Genes: CBL37379.1

234. Adenosine 3',5'-bisphosphate 3'-phosphohydrolase (rxn00137_c0), EC 3.1.3.7
   H2O + Adenosine 3-5-bisphosphate => Phosphate + AMP  (cytosol)

235. GLYCOLALD-DEHYDROG-RXN (rxn30685_c0)
   NAD + Glycolaldehyde => NADH + Glycolate  (cytosol)

236. Glycolate oxidase (rxn08655_c0)
   Glycolate + Ubiquinone-8 <=> Glyoxalate + Ubiquinol-8  (cytosol)
   Genes: CBL39215.1

237. aldehyde dehydrogenase (glyoxylate, NAD) (rxn05734_c0)
   Glyoxalate + H2O + NAD <=> Oxalate + NADH + 2 H+  (cytosol)
   Genes: CBL38328.1

238. RXN-13329 (rxn23589_c0)
   NH3 + Glyoxalate => H2O + Iminoglycine  (cytosol)

239. Glycolate oxidase (rxn08656_c0)
   Glycolate + Menaquinone 8 => Glyoxalate + Menaquinol 8  (cytosol)
   Genes: CBL39215.1

240. Glycolate oxidase (rxn08657_c0)
   2-Demethylmenaquinone 8 + Glycolate => 2-Demethylmenaquinol 8 + Glyoxalate  (cytosol)
   Genes: CBL39215.1

241. fumarate reductase (rxn08528_c0), EC 1.3.99.1
   Fumarate + 2-Demethylmenaquinol 8 => Succinate + 2-Demethylmenaquinone 8  (cytosol)

242. uridine phosphorylase (rxn11285_c0)
   Phosphate + Deoxyuridine => Uracil + Ribose 1-phosphate  (cytosol)

243. biotin-carboxyl-carrier-protein:carbon-dioxide ligase (ADP-forming) (rxn06672_c0), EC 6.3.4.14
   H2CO3 + Holo-[carboxylase] + ATP => Carboxybiotin-carboxyl-carrier protein + ADP + Phosphate + H+  (cytosol)
   Genes: CBL37649.1 and CBL38984.1 and (CBL37651.1 or CBL39659.1)

244. Acetyl-CoA:carbon-dioxide ligase (ADP-forming) (rxn06673_c0), EC 6.4.1.2
   Acetyl-CoA + Carboxybiotin-carboxyl-carrier protein => Malonyl-CoA + Holo-[carboxylase]  (cytosol)
   Genes: CBL37653.1 and CBL37652.1

245. Cystathionine L-homocysteine-lyase (deaminating) (rxn00950_c0), EC 4.4.1.8
   H2O + Cystathionine => NH3 + Pyruvate + Homocysteine  (cytosol)
   Genes: CBL38308.1

246. rxn11162 (rxn11162_c0)
   Homocysteine + O-Acetyl-L-serine => Acetate + H+ + Cystathionine  (cytosol)